One subsystem of BiGGr 562_48216, a genome-scale metabolic model of Escherichia coli (genome 562.48216): 24 reactions and 24 genes.
The model file names no subsystems; reactions are grouped by the subsystem or pathway that their identifiers have in BiGG, VMH, KEGG or MetaCyc, so a group may be only a fragment of its pathway.

1. 3-deoxy-D-arabino-heptulosonate 7-phosphate synthetase, EC 2.5.1.54
   D-erythrose 4-phosphate(2-) + H2O + phosphonatoenolpyruvate -> 7-phospho-2-dehydro-3-deoxy-D-arabino-heptonate + phosphate  (cytosol)
   Genes: DMHIMHME_01208 or DMHIMHME_03242 or DMHIMHME_02154

2. 3-dehydroquinate synthase, EC 4.2.3.4
   7-phospho-2-dehydro-3-deoxy-D-arabino-heptonate -> 3-dehydroquinate + phosphate  (cytosol)
   Genes: DMHIMHME_00332

3. 3-dehydroquinate dehydratase, irreversible, EC 4.2.1.10
   3-dehydroquinate -> 3-dehydroshikimate + H2O  (cytosol)
   Genes: DMHIMHME_02165

4. shikimate dehydrogenase, EC 1.1.1.25, 1.1.1.282
   3-dehydroshikimate + hydron + NADPH(4-) <-> NADP(3-) + shikimate  (cytosol)
   Genes: DMHIMHME_00436 or DMHIMHME_02166

5. Quinate dehydrogenase (NADP)
   NADP(3-) + (-)-quinic acid -> 3-dehydroquinate + 2 hydron + NADPH(4-)  (cytosol)
   Genes: DMHIMHME_02166

6. indole-3-glycerol-phosphate synthase, EC 4.1.1.48
   1-(2-carboxylatophenylamino)-1-deoxy-D-ribulose 5-phosphate(3-) + hydron -> (1S,2R)-1-C-(indol-3-yl)glycerol 3-phosphate(2-) + CO2 + H2O  (cytosol)
   Genes: DMHIMHME_02510

7. tryptophan synthase (indoleglycerol phosphate), EC 4.1.2.8, 4.2.1.20
   (1S,2R)-1-C-(indol-3-yl)glycerol 3-phosphate(2-) -> glyceraldehyde 3-phosphate(2-) + 3H-indole  (cytosol)
   Genes: DMHIMHME_02512 and DMHIMHME_02511

8. Tryptophanase (L-tryptophan), EC 4.1.99.1
   H2O + L-tryptophan zwitterion <-> 3H-indole + ammonium + pyruvate  (cytosol)
   Genes: DMHIMHME_04792

9. tryptophan synthase (indole), EC 4.2.1.122, 4.2.1.20
   3H-indole + L-serine -> H2O + L-tryptophan zwitterion  (cytosol)
   Genes: DMHIMHME_02512 and DMHIMHME_02511

10. tryptophan synthase (indoleglycerol phosphate), EC 4.2.1.20
   (1S,2R)-1-C-(indol-3-yl)glycerol 3-phosphate(2-) + L-serine -> glyceraldehyde 3-phosphate(2-) + H2O + L-tryptophan zwitterion  (cytosol)
   Genes: DMHIMHME_02512 and DMHIMHME_02511

11. prephenate dehydratase, EC 4.2.1.51, 4.2.1.91
   hydron + prephenate(2-) -> CO2 + H2O + keto-phenylpyruvate  (cytosol)
   Genes: DMHIMHME_01210

12. phenylalanine transaminase, EC 2.6.1.1, 2.6.1.5, 2.6.1.57
   2-oxoglutarate(2-) + L-phenylalanine zwitterion <-> L-glutamate(1-) + keto-phenylpyruvate  (cytosol)
   Genes: DMHIMHME_04416 or DMHIMHME_02964 or DMHIMHME_04733

13. tyrosine transaminase, EC 2.6.1.1, 2.6.1.5, 2.6.1.57
   2-oxoglutarate(2-) + L-tyrosine <-> 3-(4-hydroxyphenyl)pyruvate + L-glutamate(1-)  (cytosol)
   Genes: DMHIMHME_04416 or DMHIMHME_02964 or DMHIMHME_04733

14. shikimate kinase, EC 2.7.1.71
   ATP(4-) + shikimate -> ADP(3-) + hydron + 3-phosphonatoshikimate(3-)  (cytosol)
   Genes: DMHIMHME_00331 or DMHIMHME_03587

15. 3-phosphoshikimate 1-carboxyvinyltransferase, EC 2.5.1.19
   phosphonatoenolpyruvate + 3-phosphonatoshikimate(3-) <-> 5-O-(1-carboxylatovinyl)-3-phosphonatoshikimate + phosphate  (cytosol)
   Genes: DMHIMHME_03041

16. chorismate synthase, EC 4.2.3.5
   5-O-(1-carboxylatovinyl)-3-phosphonatoshikimate -> chorismate(2-) + phosphate  (cytosol)
   Genes: DMHIMHME_01446

17. anthranilate synthase, EC 4.1.3.27
   chorismate(2-) + L-glutamine -> anthranilate + L-glutamate(1-) + hydron + pyruvate  (cytosol)
   Genes: DMHIMHME_02509 and DMHIMHME_02508

18. anthranilate phosphoribosyltransferase, EC 2.4.2.18
   anthranilate + 5-O-phosphonato-alpha-D-ribofuranosyl diphosphate(5-) -> diphosphate(3-) + N-(5-phosphonato-beta-D-ribosyl)anthranilate  (cytosol)
   Genes: DMHIMHME_02509

19. phosphoribosylanthranilate isomerase (irreversible), EC 5.3.1.24
   N-(5-phosphonato-beta-D-ribosyl)anthranilate -> 1-(2-carboxylatophenylamino)-1-deoxy-D-ribulose 5-phosphate(3-)  (cytosol)
   Genes: DMHIMHME_02510

20. acetyl-CoA:anthranilate acetyltransferase
   acetyl-CoA(4-) + anthranilate -> N-acetylanthranilate + coenzyme A(4-)  (cytosol)
   Genes: DMHIMHME_02342

21. chorismate mutase, EC 5.4.99.5
   chorismate(2-) -> prephenate(2-)  (cytosol)
   Genes: DMHIMHME_01210 or DMHIMHME_01209

22. prephenate dehydrogenase, EC 1.3.1.12
   NAD(1-) + prephenate(2-) -> 3-(4-hydroxyphenyl)pyruvate + CO2 + NADH(2-)  (cytosol)
   Genes: DMHIMHME_01209

23. phospho-L-tyrosine phosphatase (periplasmic)
   H2O + O(4)-phosphonatotyrosine(2-) -> phosphate + L-tyrosine  (periplasm)
   Genes: DMHIMHME_04406

24. Quinate dehydrogenase, EC 1.1.1.24, 1.1.1.282
   NAD(1-) + (-)-quinic acid -> 3-dehydroquinate + 2 hydron + NADH(2-)  (cytosol)
   Genes: DMHIMHME_02166

Genes: DMHIMHME_00436, DMHIMHME_02166, DMHIMHME_04792, DMHIMHME_02512, DMHIMHME_02511, DMHIMHME_03041, DMHIMHME_02509, DMHIMHME_02508, DMHIMHME_01210, DMHIMHME_01209, DMHIMHME_01446, DMHIMHME_02510, DMHIMHME_02165, DMHIMHME_01208, DMHIMHME_03242, DMHIMHME_02154, DMHIMHME_04416, DMHIMHME_02964, DMHIMHME_04733, DMHIMHME_02342, DMHIMHME_04406, DMHIMHME_00331, DMHIMHME_03587, DMHIMHME_00332

Subsystem: Tyrosine, Tryptophan, and Phenylalanine Metabolism